Folate metabolism in Homo sapiens
Subsystem of blankName (QuantitativeBiology/ai-hackathon-humangem), a genome-scale metabolic model of Homo sapiens. It holds 64 reactions and 18 genes.

reaction | equation | compartment | EC | gene rule | PMID
MAR03925: 5,6,7,8-tetrahydrobiopterin:NAD+ oxidoreductase | dihydrobiopterin + H+ + NADH <-> NAD+ + tetrahydrobiopterin | cytosol | 1.5.1.34 | QDPR | 7317032
MAR04654: dihydrofolate:NAD+ oxidoreductase | folate + NADH <-> dihydrofolate + NAD+ | cytosol | 1.5.1.3 | DHFR2 or DHFR | 15153070, 1631094, 6882460
MAR04332: 5,6,7,8-tetrahydrofolate:NAD+ oxidoreductase | dihydrofolate + H+ + NADH <-> NAD+ + THF | cytosol | 1.5.1.3 | DHFR2 or DHFR | 15153070, 1631094, 6882460
MAR03972 | formaldehyde + THF -> 5,10-methylene-THF + H2O | cytosol | - | - | -
MAR04442: 5,10-methylenetetrahydrofolate:NADP+ oxidoreductase | 5,10-methenyl-THF + NADPH <-> 5,10-methylene-THF + NADP+ | cytosol | 1.5.1.5 | MTHFD1 | 12937168, 14597174, 15033905, 16171773, 23838, 3053686, 8218174
MAR04446: 5-methyltetrahydrofolate:NADP+ oxidoreductase | 5,10-methylene-THF + 2 H+ + NADPH -> 5-methyl-THF + NADP+ | cytosol | 1.5.1.20 | MTHFR | 7920641
MAR04448: 5-methyltetrahydrofolate:NAD+ oxidoreductase | 5,10-methylene-THF + 2 H+ + NADH -> 5-methyl-THF + NAD+ | cytosol | 1.5.1.20 | MTHFR | 1119805, 2383427
MAR08144: 5,10-methylenetetrahydrofolate:NAD+ oxidoreductase | 5,10-methenyl-THF + NADH <-> 5,10-methylene-THF + NAD+ | cytosol | 1.5.1.5 | MTHFD1 | -
MAR04333: 5,6,7,8-tetrahydrofolate:NADP+ oxidoreductase | dihydrofolate + H+ + NADPH <-> NADP+ + THF | cytosol | 1.5.1.3 | DHFR2 or DHFR | 15153070, 16171773, 1631094, 6882460, 962851
MAR04338: Formate:tetrahydrofolate ligase (ADP-forming) | ATP + formate + THF -> 10-formyl-THF + ADP + Pi | cytosol | 3.5.4.9, 6.3.4.3 | MTHFD1 | 12024029, 16171773, 3053686
MAR04336: 10-formyltetrahydrofolate:NADP+ oxidoreductase | 10-formyl-THF + H2O + NADP+ -> CO2 + H+ + NADPH + THF | cytosol | 1.5.1.6 | ALDH1L2 or ALDH1L1 | 10204077, 12065246, 2733692, 3196754
MAR08108 | 4 ATP + 4 glutamate + THF -> 4 ADP + 4 H+ + pentaglutamyl-folate(THF) + 4 Pi | cytosol | 6.3.2.17 | FPGS | -
MAR08109 | ATP + glutamate + pentaglutamyl-folate(THF) -> ADP + H+ + hexaglutamyl-folate(THF) + Pi | cytosol | 6.3.2.17 | FPGS | -
MAR08110 | ATP + glutamate + hexaglutamyl-folate(THF) -> ADP + H+ + heptaglutamyl-folate(THF) + Pi | cytosol | 6.3.2.17 | FPGS | -
MAR04503: 5,10-Methenyltetrahydrofolate 5-hydrolase (decyclizing) | 10-formyl-THF + H+ <-> 5,10-methenyl-THF + H2O | cytosol | 3.5.4.9 | MTHFD1 | 12937168, 16171773, 3053686
MAR03929: 5-Formiminotetrahydrofolate ammonia-lyase (cyclizing) | 5,10-methenyl-THF + NH3 <-> 5-formiminotetrahydrofolate + H+ | cytosol | 4.3.1.4 | FTCD | 10673422, 10773664, 14697341, 15272307, 7050870
MAR07908: 10-Formyltetrahydrofolate:L-glutamate ligase (ADP-forming) | 10-formyl-THF + 4 ATP + 4 glutamate -> 10-formyl-THF-glu(5) + 4 ADP + 4 H+ + 4 Pi | cytosol | 6.3.2.17 | FPGS | -
MAR07910 | 10-formyl-THF-glu(5) + ATP + glutamate -> 10-formyl-THF-glu(6) + ADP + H+ + Pi | cytosol | 6.3.2.17 | FPGS | -
MAR07912 | 10-formyl-THF-glu(6) + ATP + glutamate -> 10-formyl-THF-glu(7) + ADP + H+ + Pi | cytosol | 6.3.2.17 | FPGS | -
MAR04655: dihydrofolate:NADP+ oxidoreductase | folate + NADPH <-> dihydrofolate + NADP+ | cytosol | 1.5.1.3 | DHFR2 or DHFR | 15153070, 16171773, 1631094, 4396284, 6882460, 962851
MAR08105 | 4 ATP + dihydrofolate + 4 glutamate -> 4 ADP + 4 H+ + pentaglutamyl-folate(DHF) + 4 Pi | cytosol | 6.3.2.17 | FPGS | -
MAR08106 | ATP + glutamate + pentaglutamyl-folate(DHF) -> ADP + H+ + hexaglutamyl-folate(DHF) + Pi | cytosol | 6.3.2.17 | FPGS | -
MAR08107 | ATP + glutamate + hexaglutamyl-folate(DHF) -> ADP + H+ + heptaglutamyl-folate(DHF) + Pi | cytosol | 6.3.2.17 | FPGS | -
MAR04656: dihydrofolate:NADP+ oxidoreductase | folate + NADPH -> dihydrofolate + NADP+ | mitochondria | 1.5.1.3 | DHFR2 or DHFR | 15153070, 16171773, 1631094, 4396284, 6882460, 962851
MAR04335: 5,6,7,8-tetrahydrofolate:NADP+ oxidoreductase | dihydrofolate + H+ + NADPH <-> NADP+ + THF | mitochondria | 1.5.1.3 | DHFR2 or DHFR | 15153070, 16171773, 1631094, 6882460, 962851
MAR04340: Formate:tetrahydrofolate ligase (ADP-forming) | ATP + formate + THF -> 10-formyl-THF + ADP + Pi | mitochondria | 3.5.4.9, 6.3.4.3 | MTHFD2 or MTHFD1L or MTHFD2L | 12024029, 16171773, 3053686
MAR04505: 5,10-Methenyltetrahydrofolate 5-hydrolase (decyclizing) | 10-formyl-THF + H+ <-> 5,10-methenyl-THF + H2O | mitochondria | 3.5.4.9 | MTHFD2 or MTHFD1L or MTHFD2L | 12937168, 16171773, 3053686
MAR04440: 5,10-methylenetetrahydrofolate:NAD+ oxidoreductase | 5,10-methenyl-THF + NADH <-> 5,10-methylene-THF + NAD+ | mitochondria | 1.5.1.15 | MTHFD2 or MTHFD2L | 12024029, 1392622, 16171773, 3258307, 8218174
MAR04444: 5,10-methylenetetrahydrofolate:NADP+ oxidoreductase | 5,10-methenyl-THF + NADPH <-> 5,10-methylene-THF + NADP+ | mitochondria | 1.5.1.5 | MTHFD2 or MTHFD1 or MTHFD1L | 12937168, 14597174, 15033905, 16171773, 23838, 3053686, 8218174
MAR04665 | 5,10-methenyl-THF + H2O -> 5-formyl-THF + H+ | mitochondria | 2.1.2.10 | SHMT2 | 11087421
MAR04666: 5-Formyltetrahydrofolate cyclo-ligase (ADP-forming) | 5-formyl-THF + ATP -> 5,10-methenyl-THF + ADP + Pi | mitochondria | 6.3.3.2 | MTHFS | 12207015, 12764149, 8522195
MAR07909: 10-Formyltetrahydrofolate:L-glutamate ligase (ADP-forming) | 10-formyl-THF + 4 ATP + 4 glutamate -> 10-formyl-THF-glu(5) + 4 ADP + 4 H+ + 4 Pi | mitochondria | 6.3.2.17 | FPGS | -
MAR07911 | 10-formyl-THF-glu(5) + ATP + glutamate -> 10-formyl-THF-glu(6) + ADP + H+ + Pi | mitochondria | 6.3.2.17 | FPGS | -
MAR07913 | 10-formyl-THF-glu(6) + ATP + glutamate -> 10-formyl-THF-glu(7) + ADP + H+ + Pi | mitochondria | 6.3.2.17 | FPGS | -
MAR08115 | 4 ATP + 4 glutamate + THF -> 4 ADP + 4 H+ + pentaglutamyl-folate(THF) + 4 Pi | mitochondria | 6.3.2.17 | FPGS | -
MAR08116 | ATP + glutamate + pentaglutamyl-folate(THF) -> ADP + H+ + hexaglutamyl-folate(THF) + Pi | mitochondria | 6.3.2.17 | FPGS | -
MAR08117 | ATP + glutamate + hexaglutamyl-folate(THF) -> ADP + H+ + heptaglutamyl-folate(THF) + Pi | mitochondria | 6.3.2.17 | FPGS | -
MAR08112 | 4 ATP + dihydrofolate + 4 glutamate -> 4 ADP + 4 H+ + pentaglutamyl-folate(DHF) + 4 Pi | mitochondria | 6.3.2.17 | FPGS | -
MAR08113 | ATP + glutamate + pentaglutamyl-folate(DHF) -> ADP + H+ + hexaglutamyl-folate(DHF) + Pi | mitochondria | 6.3.2.17 | FPGS | -
MAR08114 | ATP + glutamate + hexaglutamyl-folate(DHF) -> ADP + H+ + heptaglutamyl-folate(DHF) + Pi | mitochondria | 6.3.2.17 | FPGS | -
MAR09726: 5-Formyltetrahydrofolate:L-glutamate N-formiminotransferase | 5-formyl-THF + glutamate -> H+ + THF + N-formyl-L-glutamate | cytosol | 2.1.2.5 | FTCD | -
MAR07145: GTP 3',8-cyclase [(8S)-3',8-cyclo-7,8-dihydroguanosine 5'-triphosphate-forming] | GTP + H2O -> cPMP + PPi | cytosol | 4.1.99.18 | MOCS1 | -
MAR07146: thiocarboxylated molybdopterin synthase:cyclic pyranopterin phosphate sulfurtransferase | cPMP + 7 H+ + 8 NADPH + 2 PAPS -> 8 H2O + molybdopterin + 8 NADP+ + 2 PAP | cytosol | - | MOCS2 | -
MAR07147: ATP:molybdopterin adenylyltransferase | ATP + H+ + molybdopterin -> adenylated molybdopterin + PPi | cytosol | 2.7.7.75 | GPHN | -
MAR07922 | 10-formyl-THF-glu(7) + H2O -> 10-formyl-THF-glu(6) + glutamate | extracellular | 3.4.19.9 | GGH | -
MAR07921 | 10-formyl-THF-glu(6) + H2O -> 10-formyl-THF-glu(5) + glutamate | extracellular | 3.4.19.9 | GGH | -
MAR07920 | 10-formyl-THF-glu(5) + 4 H2O -> 10-formyl-THF + 4 glutamate | extracellular | 3.4.19.9 | GGH | -
MAR07925 | 10-formyl-THF-glu(7) + H2O -> 10-formyl-THF-glu(6) + glutamate | lysosome | 3.4.19.9 | GGH | -
MAR07919 | 10-formyl-THF-glu(6) + H2O -> 10-formyl-THF-glu(5) + glutamate | lysosome | 3.4.19.9 | GGH | -
MAR07916 | 10-formyl-THF-glu(5) + 4 H2O -> 10-formyl-THF + 4 glutamate | lysosome | 3.4.19.9 | GGH | -
MAR08139 | H2O + heptaglutamyl-folate(DHF) -> glutamate + hexaglutamyl-folate(DHF) | extracellular | 3.4.19.9 | GGH | -
MAR08135 | H2O + hexaglutamyl-folate(DHF) -> glutamate + pentaglutamyl-folate(DHF) | extracellular | 3.4.19.9 | GGH | -
MAR08129 | 4 H2O + pentaglutamyl-folate(DHF) -> dihydrofolate + 4 glutamate | extracellular | 3.4.19.9 | GGH | -
MAR08140 | H2O + heptaglutamyl-folate(DHF) -> glutamate + hexaglutamyl-folate(DHF) | lysosome | 3.4.19.9 | GGH | -
MAR08136 | H2O + hexaglutamyl-folate(DHF) -> glutamate + pentaglutamyl-folate(DHF) | lysosome | 3.4.19.9 | GGH | -
MAR08130 | 4 H2O + pentaglutamyl-folate(DHF) -> dihydrofolate + 4 glutamate | lysosome | 3.4.19.9 | GGH | -
MAR08141 | H2O + heptaglutamyl-folate(THF) -> glutamate + hexaglutamyl-folate(THF) | extracellular | 3.4.19.9 | GGH | -
MAR08137 | H2O + hexaglutamyl-folate(THF) -> glutamate + pentaglutamyl-folate(THF) | extracellular | 3.4.19.9 | GGH | -
MAR08132: tetrahydropteroyl-poly-gamma-glutamate gamma-glutamylhydrolase | 4 H2O + pentaglutamyl-folate(THF) -> 4 glutamate + THF | extracellular | 3.4.19.9 | GGH | -
MAR08142 | H2O + heptaglutamyl-folate(THF) -> glutamate + hexaglutamyl-folate(THF) | lysosome | 3.4.19.9 | GGH | -
MAR08138 | H2O + hexaglutamyl-folate(THF) -> glutamate + pentaglutamyl-folate(THF) | lysosome | 3.4.19.9 | GGH | -
MAR08133: tetrahydropteroyl-poly-gamma-glutamate gamma-glutamylhydrolase | 4 H2O + pentaglutamyl-folate(THF) -> 4 glutamate + THF | lysosome | 3.4.19.9 | GGH | -
MAR08143: 5-Formyltetrahydrofolate cyclo-ligase (ADP-forming) | 5-formyl-THF + ATP -> 5,10-methenyl-THF + ADP + Pi | cytosol | 6.3.3.2 | MTHFS | -
MAR08758: formate:NAD+ oxidoreductase | formate + NAD+ -> CO2 + NADH | cytosol | 1.5.1.6 | ALDH1L2 or ALDH1L1 | -